Tetracycline biosynthesis in Helicobacter pylori (strain SouthAfrica7)
Subsystem of Path2Models BMID000000142827, a genome-scale metabolic model of Helicobacter pylori (strain SouthAfrica7). It holds 1 reaction and 4 genes.
The model assigns no subsystems; reactions are grouped by the KEGG pathway of their KEGG reaction, so a group may be only a fragment of its pathway. Arrows are two-way because the pipeline did not curate directions.

1. Acetyl-CoA:carbon-dioxide ligase (ADP-forming), EC 6.4.1.2
   H(+) + malonyl-CoA(5-) + ADP + phosphate <=> acetyl-CoA(4-) + ATP + bicarbonate  (intracellular)
   Genes: HPSA_02575 or HPSA_04770 or HPSA_05250 or HPSA_05255

Genes: HPSA_02575, HPSA_04770, HPSA_05250, HPSA_05255